AGORA 1.03 Kallipyga massiliensis ph2: Ascorbate and aldarate metabolism
Organism: Kallipyga massiliensis ph2
3 reactions and 2 genes.

- D-Galactarate → 5-Dehydro-4-deoxy-D-glucarate + H2O in the cytosol. galactarate dehydratase (EC 4.2.1.42), encoded by g.206992.CDS.17.
- D-glucarate(2-) → 5-Dehydro-4-deoxy-D-glucarate + H2O in the cytosol. glucarate dehydratase (EC 4.2.1.40), encoded by g.206992.CDS.918.
- D-glucarate(2-) → 2-Dehydro-3-deoxy-D-glucarate + H2O in the cytosol. D-glucarate hydro-lyase, encoded by g.206992.CDS.918.

Genes: g.206992.CDS.17, g.206992.CDS.918